BiGGr 562_61628: Oxidative Phosphorylation
Organism: Escherichia coli (genome 562.61628)
49 reactions and 95 genes.
The model file names no subsystems; reactions are grouped by the subsystem or pathway that their identifiers have in BiGG, VMH, KEGG or MetaCyc, so a group may be only a fragment of its pathway.

reaction | equation | compartment | EC | gene rule | PMID
glycerol-3-phosphate dehydrogenase (ubiquinone-8) | sn-glycerol 3-phosphate(2-) + ubiquinone-8 → glycerone phosphate(2-) + ubiquinol-8 | cytosol | - | (BDJGFDGB_04777 and BDJGFDGB_04776 and BDJGFDGB_04774) or BDJGFDGB_00929 | -
gamma-butyrobetainyl-CoA: carnitine CoA transferase | gamma-butyrobetainyl-CoA(3-) + (R)-carnitine ⇌ (R)-carnitinyl-CoA(3-) + 4-(trimethylammonio)butanoate | cytosol | 2.8.3.21 | BDJGFDGB_02105 | -
crotonobetainyl-CoA: carnitine CoA transferase | (R)-carnitine + (E)-4-(trimethylammonio)but-2-enoyl-CoA(3-) ⇌ (R)-carnitinyl-CoA(3-) + (E)-4-(trimethylammonio)but-2-enoate | cytosol | 2.8.3.21 | BDJGFDGB_02105 | -
Carnityl-CoA dehydratse | (R)-carnitinyl-CoA(3-) ⇌ (E)-4-(trimethylammonio)but-2-enoyl-CoA(3-) + H2O | cytosol | 4.2.1.149 | BDJGFDGB_02103 | -
carnitine-CoA racemase | (R)-carnitinyl-CoA(3-) ⇌ (S)-carnitinyl-CoA(3-) | cytosol | 5.1.1 | BDJGFDGB_02103 | -
Crotonobetaine-CoA Ligase | ATP(4-) + coenzyme A(4-) + (E)-4-(trimethylammonio)but-2-enoate → ADP(3-) + (E)-4-(trimethylammonio)but-2-enoyl-CoA(3-) + phosphate | cytosol | - | BDJGFDGB_02104 | -
ATP synthase (four protons for one ATP) (periplasm) | ADP(3-) [cytosol] + 4 hydron [periplasm] + phosphate [cytosol] ⇌ ATP(4-) [cytosol] + H2O [cytosol] + 3 hydron [cytosol] | several | 3.6.3.14 | (BDJGFDGB_01315 and BDJGFDGB_01306 and BDJGFDGB_01308 and BDJGFDGB_01311 and BDJGFDGB_01310 and BDJGFDGB_01307 and BDJGFDGB_01314 and BDJGFDGB_01312 and BDJGFDGB_01313) or (BDJGFDGB_01306 and BDJGFDGB_01308 and BDJGFDGB_01311 and BDJGFDGB_01310 and BDJGFDGB_01307 and BDJGFDGB_01314 and BDJGFDGB_01312 and BDJGFDGB_01313) | -
polyphosphate kinase | ATP(4-) + diphosphate(3-) → ADP(3-) + triphosphate(4-) | cytosol | - | BDJGFDGB_05043 | -
polyphosphate kinase | ATP(4-) + phosphate → ADP(3-) + diphosphate(3-) | cytosol | - | BDJGFDGB_05043 | -
D-Carnitine-CoA Ligase | ATP(4-) + coenzyme A(4-) + (S)-carnitine → ADP(3-) + (S)-carnitinyl-CoA(3-) + phosphate | cytosol | - | BDJGFDGB_02104 | -
Carnitine-CoA Ligase | ATP(4-) + coenzyme A(4-) + (R)-carnitine → ADP(3-) + (R)-carnitinyl-CoA(3-) + phosphate | cytosol | - | BDJGFDGB_02106 | -
NADH dehydrogenase (demethylmenaquinone-8 & 0 protons) | 2-demethylmenaquinone-8 + hydron + NADH(2-) → 2-demethylmenaquinol-8 + NAD(1-) | cytosol | - | BDJGFDGB_03312 or BDJGFDGB_03198 or BDJGFDGB_02113 or BDJGFDGB_01277 | -
Trimethylamine N-oxide reductase (demethylmenaquinol 8) | 2-demethylmenaquinol-8 + hydron + trimethylamine N-oxide → 2-demethylmenaquinone-8 + H2O + trimethylammonium | cytosol | - | BDJGFDGB_03095 and BDJGFDGB_03096 and BDJGFDGB_03094 | -
glycerol-3-phosphate dehydrogenase (demethylmenaquinone-8) | 2-demethylmenaquinone-8 + sn-glycerol 3-phosphate(2-) → 2-demethylmenaquinol-8 + glycerone phosphate(2-) | cytosol | 1.1.99.5 | BDJGFDGB_04777 and BDJGFDGB_04776 and BDJGFDGB_04774 | -
Dimethyl sulfoxide reductase (Demethylmenaquinol 8) | 2-demethylmenaquinol-8 + dimethyl sulfoxide → 2-demethylmenaquinone-8 + dimethyl sulfide + H2O | cytosol | - | BDJGFDGB_03095 and BDJGFDGB_03096 and BDJGFDGB_03094 | -
NADPH Quinone Reductase (2-Demethylmenaquinone-8) | 2-demethylmenaquinone-8 + hydron + NADPH(4-) → 2-demethylmenaquinol-8 + NADP(3-) | cytosol | - | BDJGFDGB_00495 | -
Trimethylamine N-oxide reductase (demethylmenaquinol 8) (periplasm) | 2-demethylmenaquinol-8 [cytosol] + hydron [periplasm] + trimethylamine N-oxide [periplasm] → 2-demethylmenaquinone-8 [cytosol] + H2O [periplasm] + trimethylammonium [periplasm] | several | - | (BDJGFDGB_03191 and BDJGFDGB_03190) or (BDJGFDGB_04254 and BDJGFDGB_04255) | -
Hydrogenase (Demethylmenaquinone-8: 2 protons) (periplasm) | 2-demethylmenaquinone-8 [cytosol] + dihydrogen [cytosol] + 2 hydron [cytosol] → 2-demethylmenaquinol-8 [cytosol] + 2 hydron [periplasm] | several | 1.18.99.1 | (BDJGFDGB_03172 and BDJGFDGB_03173 and BDJGFDGB_03171) or (BDJGFDGB_00466 and BDJGFDGB_00469 and BDJGFDGB_00468 and BDJGFDGB_00467) | -
Dimethyl sulfoxide reductase (Demethylmenaquinol 8) (periplasm) | 2-demethylmenaquinol-8 [cytosol] + dimethyl sulfoxide [periplasm] → 2-demethylmenaquinone-8 [cytosol] + dimethyl sulfide [periplasm] + H2O [periplasm] | several | - | BDJGFDGB_04254 and BDJGFDGB_04255 | -
NADH dehydrogenase (demethylmenaquinone-8 & 3 protons) (periplasm) | 2-demethylmenaquinone-8 [cytosol] + 4 hydron [cytosol] + NADH(2-) [cytosol] → 2-demethylmenaquinol-8 [cytosol] + 3 hydron [periplasm] + NAD(1-) [cytosol] | several | 1.6.5.3 | BDJGFDGB_04816 and BDJGFDGB_04814 and BDJGFDGB_04821 and BDJGFDGB_04819 and BDJGFDGB_04815 and BDJGFDGB_04825 and BDJGFDGB_04813 and BDJGFDGB_04824 and BDJGFDGB_04820 and BDJGFDGB_04818 and BDJGFDGB_04823 and BDJGFDGB_04817 and BDJGFDGB_04822 | -
NAD(P) transhydrogenase (periplasm) | 2 hydron [periplasm] + NADH(2-) [cytosol] + NADP(3-) [cytosol] → 2 hydron [cytosol] + NAD(1-) [cytosol] + NADPH(4-) [cytosol] | several | 1.6.1.1 | BDJGFDGB_03946 and BDJGFDGB_03948 | -
NADH dehydrogenase (menaquinone-8 & 0 protons) | hydron + menaquinone-8 + NADH(2-) → menaquinol-8 + NAD(1-) | cytosol | - | BDJGFDGB_03312 or BDJGFDGB_01277 or BDJGFDGB_02113 or BDJGFDGB_03198 | -
Dimethyl sulfoxide reductase (Menaquinol 8) | dimethyl sulfoxide + menaquinol-8 → dimethyl sulfide + H2O + menaquinone-8 | cytosol | - | (BDJGFDGB_03930 and BDJGFDGB_03931 and BDJGFDGB_03929 and BDJGFDGB_03928) or (BDJGFDGB_03095 and BDJGFDGB_03096 and BDJGFDGB_03094) | -
glycerol-3-phosphate dehydrogenase (menaquinone-8) | sn-glycerol 3-phosphate(2-) + menaquinone-8 → glycerone phosphate(2-) + menaquinol-8 | cytosol | - | BDJGFDGB_04777 and BDJGFDGB_04776 and BDJGFDGB_04774 | -
Trimethylamine N-oxide reductase (menaquinol 8) | hydron + menaquinol-8 + trimethylamine N-oxide → H2O + menaquinone-8 + trimethylammonium | cytosol | - | (BDJGFDGB_03095 and BDJGFDGB_03096 and BDJGFDGB_03094) or (BDJGFDGB_03930 and BDJGFDGB_03931 and BDJGFDGB_03929 and BDJGFDGB_03928) | -
Hydrogenase (menaquinone8: 2 protons) (periplasm) | dihydrogen [cytosol] + 2 hydron [cytosol] + menaquinone-8 [cytosol] → 2 hydron [periplasm] + menaquinol-8 [cytosol] | several | - | (BDJGFDGB_03172 and BDJGFDGB_03173 and BDJGFDGB_03171) or (BDJGFDGB_00466 and BDJGFDGB_00469 and BDJGFDGB_00468 and BDJGFDGB_00467) | -
Trimethylamine N-oxide reductase (menaquinol 8) (periplasm) | hydron [periplasm] + menaquinol-8 [cytosol] + trimethylamine N-oxide [periplasm] → H2O [periplasm] + menaquinone-8 [cytosol] + trimethylammonium [periplasm] | several | - | (BDJGFDGB_03191 and BDJGFDGB_03190) or (BDJGFDGB_04254 and BDJGFDGB_04255) | -
L-Lactate dehydrogenase (menaquinone) | (S)-lactate + menaquinone-8 → menaquinol-8 + pyruvate | cytosol | 1.1.2.3 | (BDJGFDGB_02448 and BDJGFDGB_02449 and BDJGFDGB_02449) or BDJGFDGB_01158 | -
Dimethyl sulfoxide reductase (Menaquinol 8) (periplasm) | dimethyl sulfoxide [periplasm] + menaquinol-8 [cytosol] → dimethyl sulfide [periplasm] + H2O [periplasm] + menaquinone-8 [cytosol] | several | - | BDJGFDGB_04254 and BDJGFDGB_04255 | -
NADPH Quinone Reductase (Menaquinone-8) | hydron + menaquinone-8 + NADPH(4-) → menaquinol-8 + NADP(3-) | cytosol | - | BDJGFDGB_00495 | -
cytochrome oxidase bd (menaquinol-8: 2 protons) (periplasm) | 2 hydron [cytosol] + menaquinol-8 [cytosol] + 0.5 dioxygen [cytosol] → H2O [cytosol] + 2 hydron [periplasm] + menaquinone-8 [cytosol] | several | - | BDJGFDGB_03177 and BDJGFDGB_03178 | -
NADH dehydrogenase (menaquinone-8 & 3 protons) (periplasm) | 4 hydron [cytosol] + menaquinone-8 [cytosol] + NADH(2-) [cytosol] → 3 hydron [periplasm] + menaquinol-8 [cytosol] + NAD(1-) [cytosol] | several | 1.6.5.3 | BDJGFDGB_04816 and BDJGFDGB_04814 and BDJGFDGB_04821 and BDJGFDGB_04819 and BDJGFDGB_04815 and BDJGFDGB_04825 and BDJGFDGB_04813 and BDJGFDGB_04824 and BDJGFDGB_04820 and BDJGFDGB_04818 and BDJGFDGB_04823 and BDJGFDGB_04817 and BDJGFDGB_04822 | -
quinol monooxygenase (menaquinol 8) | menaquinol-8 + 2 dioxygen → 2 hydron + menaquinone-8 + 2 superoxide | cytosol | - | BDJGFDGB_00496 | -
nitrite Reductase (NADH) | 5 hydron + 3 NADH(2-) + nitrite → 2 H2O + 3 NAD(1-) + ammonium | cytosol | 1.7.1.15, 1.7.1.4 | BDJGFDGB_00860 and BDJGFDGB_00859 | -
NAD transhydrogenase | NAD(1-) + NADPH(4-) → NADH(2-) + NADP(3-) | cytosol | 1.6.1.1, 1.6.1.2, 1.6.1.3 | BDJGFDGB_01575 | -
NADH dehydrogenase (ubiquinone-8 ) | hydron + NADH(2-) + ubiquinone-8 → NAD(1-) + ubiquinol-8 | cytosol | - | BDJGFDGB_03312 or BDJGFDGB_02113 or BDJGFDGB_01277 or BDJGFDGB_03198 | -
NADH dehydrogenase (ubiquinone-8 & 3 protons) (periplasm) | 4 hydron [cytosol] + NADH(2-) [cytosol] + ubiquinone-8 [cytosol] → 3 hydron [periplasm] + NAD(1-) [cytosol] + ubiquinol-8 [cytosol] | several | 1.6.5.3 | BDJGFDGB_00316 and BDJGFDGB_00317 and BDJGFDGB_00318 | -
cytochrome oxidase bd (ubiquinol-8: 2 protons) (periplasm) | 2 hydron [cytosol] + 0.5 dioxygen [cytosol] + ubiquinol-8 [cytosol] → H2O [cytosol] + 2 hydron [periplasm] + ubiquinone-8 [cytosol] | several | - | (BDJGFDGB_03177 and BDJGFDGB_03178) or (BDJGFDGB_02915 and BDJGFDGB_02913 and BDJGFDGB_02916) | -
NADPH Quinone Reductase (Ubiquinone-8) | hydron + NADPH(4-) + ubiquinone-8 → NADP(3-) + ubiquinol-8 | cytosol | - | BDJGFDGB_00495 | -
hydrogenase (ubiquinone-8: 2 protons) (periplasm) | dihydrogen [cytosol] + 2 hydron [cytosol] + ubiquinone-8 [cytosol] → 2 hydron [periplasm] + ubiquinol-8 [cytosol] | several | - | (BDJGFDGB_03172 and BDJGFDGB_03173 and BDJGFDGB_03171) or (BDJGFDGB_00466 and BDJGFDGB_00469 and BDJGFDGB_00468 and BDJGFDGB_00467) or (BDJGFDGB_00115 and BDJGFDGB_00116 and BDJGFDGB_00117 and BDJGFDGB_00113 and BDJGFDGB_00114 and BDJGFDGB_00112) | -
cytochrome oxidase bo3 (ubiquinol-8: 4 protons) (periplasm) | 4 hydron [cytosol] + 0.5 dioxygen [cytosol] + ubiquinol-8 [cytosol] → H2O [cytosol] + 4 hydron [periplasm] + ubiquinone-8 [cytosol] | several | - | BDJGFDGB_02581 and BDJGFDGB_02580 and BDJGFDGB_02578 and BDJGFDGB_02579 | -
formate dehydrogenase (quinone-8) (periplasm) | formate [periplasm] + 2 hydron [cytosol] + ubiquinone-8 [cytosol] → CO2 [periplasm] + hydron [periplasm] + ubiquinol-8 [cytosol] | several | - | (BDJGFDGB_01486 and BDJGFDGB_01488 and BDJGFDGB_01485) or (BDJGFDGB_03765 and BDJGFDGB_03769 and BDJGFDGB_03768) | -
Formate Dehydrogenase (menaquinone-8) (periplasm) | formate [periplasm] + 2 hydron [cytosol] + menaquinone-8 [cytosol] → CO2 [periplasm] + hydron [periplasm] + menaquinol-8 [cytosol] | several | - | (BDJGFDGB_03765 and BDJGFDGB_03769 and BDJGFDGB_03768) or (BDJGFDGB_01486 and BDJGFDGB_01488 and BDJGFDGB_01485) | -
pyruvate oxidase | H2O + pyruvate + ubiquinone-8 → acetate + CO2 + ubiquinol-8 | cytosol | - | BDJGFDGB_03071 | -
Glucose dehydrogenase (ubiquinone-8 as acceptor) (periplasm) | D-glucopyranose [periplasm] + H2O [periplasm] + ubiquinone-8 [cytosol] → D-gluconate [periplasm] + hydron [periplasm] + ubiquinol-8 [cytosol] | several | - | BDJGFDGB_02192 or BDJGFDGB_03031 | -
L-Lactate dehydrogenase (ubiquinone) | (S)-lactate + ubiquinone-8 → pyruvate + ubiquinol-8 | cytosol | 1.1.2.3 | (BDJGFDGB_02449 and BDJGFDGB_02448 and BDJGFDGB_02449) or BDJGFDGB_01158 | -
D-lactate dehydrogenase | (R)-lactate + ubiquinone-8 → pyruvate + ubiquinol-8 | cytosol | - | BDJGFDGB_04594 | -
quinol monooxygenase (Ubiquinol-8) | 2 dioxygen + ubiquinol-8 → 2 hydron + 2 superoxide + ubiquinone-8 | cytosol | - | BDJGFDGB_00496 | -
succinate dehydrogenase (irreversible) | ubiquinone-8 + succinate(2-) → fumarate(2-) + ubiquinol-8 | cytosol | - | BDJGFDGB_02894 and BDJGFDGB_02895 and BDJGFDGB_02896 and BDJGFDGB_02897 | -